One subsystem of Thermincola_ferriacetica (FreilichLab/Supplementary_methanogenesis), a genome-scale metabolic model of Thermincola carboxydiphila: 17 reactions and 18 genes.
The model file names no subsystems; reactions are grouped by the subsystem or pathway that their identifiers have in BiGG, VMH, KEGG or MetaCyc, so a group may be only a fragment of its pathway.

- L-Homoserine + NAD ⇌ H+ + NADH + L-Aspartate4-semialdehyde in the cytosol_0. L-Homoserine:NAD+ oxidoreductase (EC 1.1.1.3), encoded by fig_6666666_907786_peg_3030.
- L-Homoserine + NADP ⇌ NADPH + H+ + L-Aspartate4-semialdehyde in the cytosol_0. L-Homoserine:NADP+ oxidoreductase (EC 1.1.1.3), encoded by fig_6666666_907786_peg_3030.
- Choline + NAD ⇌ Betaine aldehyde + H+ + NADH in the cytosol_0. choline dehydrogenase (EC 1.1.1.1), encoded by fig_6666666_907786_peg_2471 or fig_6666666_907786_peg_64.
- NADP + Choline ⇌ Betaine aldehyde + NADPH + H+ in the cytosol_0. rxn12191 (EC 1.1.1.-, 1.1.1.1), encoded by fig_6666666_907786_peg_2471 or fig_6666666_907786_peg_64.
- L-Aspartate + ATP + H+ ⇌ ADP + 4-Phospho-L-aspartate in the cytosol_0. ATP:L-aspartate 4-phosphotransferase (EC 2.7.2.4), encoded by fig_6666666_907786_peg_1952 or fig_6666666_907786_peg_2061.
- NADPH + 4-Phospho-L-aspartate → NADP + Phosphate + L-Aspartate4-semialdehyde in the cytosol_0. L-Aspartate-4-semialdehyde:NADP+ oxidoreductase (phosphorylating) (EC 1.2.1.11), encoded by fig_6666666_907786_peg_2060.
- phosphoserine + H2O → L-Serine + H+ + Phosphate in the cytosol_0. O phospho L serine phosphohydrolase (EC 3.1.3.3), no gene assigned.
- H2O + Glycine + 5-10-Methylenetetrahydrofolate ⇌ Tetrahydrofolate + L-Serine in the cytosol_0. 5,10-Methylenetetrahydrofolate:glycine hydroxymethyltransferase (EC 2.1.2.1), encoded by fig_6666666_907786_peg_3179.
- Indoleglycerol phosphate + L-Serine → H2O + L-Tryptophan + Glyceraldehyde3-phosphate in the cytosol_0. L serine hydro lyase adding 1 C indol 3 ylglycerol 3 phosphate L tryptophan and glyceraldehyde 3 phosphate forming (EC 4.2.1.20), encoded by fig_6666666_907786_peg_3236 or fig_6666666_907786_peg_3237 or fig_6666666_907786_peg_92.
- Tetrahydrofolate + S-Aminomethyldihydrolipoylprotein → NH3 + Dihydrolipolprotein + 5-10-Methylenetetrahydrofolate in the cytosol_0. S aminomethyldihydrolipoylprotein 6S tetrahydrofolate aminomethyltransferase ammonia forming (EC 2.1.2.10), encoded by fig_6666666_907786_peg_2439.
- phosphoserine + 2-Oxoglutarate ⇌ L-Glutamate + 3-Phosphonooxypyruvate in the cytosol_0. 3-Phosphoserine:2-oxoglutarate aminotransferase (EC 2.6.1.52), encoded by fig_6666666_907786_peg_3082.
- NAD + 3-Phosphoglycerate ⇌ 3-Phosphonooxypyruvate + H+ + NADH in the cytosol_0. 3-Phospho-D-glycerate:NAD+ 2-oxidoreductase (EC 1.1.1.95), encoded by fig_6666666_907786_peg_3081.
- L-Homoserine + ATP ⇌ ADP + O-Phospho-L-homoserine in the cytosol_0. ATP:L-homoserine O-phosphotransferase (EC 2.7.1.39), encoded by fig_6666666_907786_peg_3029.
- H2O + O-Phospho-L-homoserine → L-Threonine + H+ + Phosphate in the cytosol_0. O phospho L homoserine phosphate lyase adding waterL threonine forming (EC 4.2.3.1, 4.2.99.2), encoded by fig_6666666_907786_peg_1026.
- L-Threonine → 2-Oxobutyrate + NH3 in the cytosol_0. L threonine ammonia lyase 2 oxobutanoate forming (EC 4.3.1.19), no gene assigned.
- L-Threonine ⇌ Glycine + Acetaldehyde in the cytosol_0. L threonine acetaldehyde lyase glycine forming (EC 4.1.2.5), encoded by fig_6666666_907786_peg_3269 or fig_6666666_907786_peg_3270.
- Glycine + L-Arginine ⇌ Glycocyamine + Ornithine in the cytosol_0. L-Arginine:glycine amidinotransferase (EC 2.1.4.1), encoded by fig_6666666_907786_peg_1711.

Genes: fig_6666666_907786_peg_3030, fig_6666666_907786_peg_3179, fig_6666666_907786_peg_1711, fig_6666666_907786_peg_3236, fig_6666666_907786_peg_3237, fig_6666666_907786_peg_92, fig_6666666_907786_peg_2471, fig_6666666_907786_peg_64, fig_6666666_907786_peg_2060, fig_6666666_907786_peg_1952, fig_6666666_907786_peg_2061, fig_6666666_907786_peg_1026, fig_6666666_907786_peg_3082, fig_6666666_907786_peg_3029, fig_6666666_907786_peg_3269, fig_6666666_907786_peg_3270, fig_6666666_907786_peg_3081, fig_6666666_907786_peg_2439

Subsystem: Glycine, serine and threonine metabolism